AGORA2 Streptococcus agalactiae MRI Z1 211: NAD metabolism
Organism: Streptococcus agalactiae MRI Z1 211
14 reactions and 17 genes.

reaction | equation | compartment | EC | gene rule | PMID
NAD Kinase | ATP + NAD+ → ADP + H+ + NADP+ | cytosol | 2.7.1.23 | SAG0159_RS115865 | -
NAD kinase (dTTP) | dTTP + NAD+ → dTDP + H+ + NADP+ | cytosol | 2.7.1.23 | SAG0159_RS115865 | -
nicotinamide-nucleotide adenylyltransferase | ATP + H+ + NMN → NAD+ + Diphosphate | cytosol | 2.7.7.1, 2.7.7.18 | SAG0159_RS113025 | -
NMN phosphatase | ADP + H+ + NMN → ATP + N-Ribosylnicotinamide | cytosol | 3.1.3.2 | SAG0159_RS118375 | -
Purine-Nucleoside Phosphorylase | phosphate + N-Ribosylnicotinamide ⇌ H+ + Nicotinamide + alpha-D-Ribose 1-phosphate | cytosol | 2.4.2.-, 2.4.2.1 | (SAG0159_RS120690 or SAG0159_RS120700) or SAG0159_RS120700 or (WP_001866071.1 or WP_000173387.1 or deoD) | -
nicotinamidase | H2O + Nicotinamide → Nicotinate + Ammonium | cytosol | 3.5.1.19 | SAG0159_RS113085 | -
NAPRTase | H+ + Nicotinate + 5-Phospho-alpha-D-ribose 1-diphosphate → Nicotinate D-ribonucleotide + Diphosphate | cytosol | 2.4.2.11 | SAG0159_RS115255 or QOR44_RS01680 | -
Nicotinate-Nucleotide Adenylyltransferase | ATP + H+ + Nicotinate D-ribonucleotide → Deamino-NAD+ + Diphosphate | cytosol | 2.7.7.1, 2.7.7.18 | 1154874.3.1701_4.peg | -
NAD synthase (nh3) | ATP + Deamino-NAD+ + Ammonium → AMP + H+ + NAD+ + Diphosphate | cytosol | 6.3.1.5, 6.3.5.1 | 1154874.3.1246.peg | -
NAD Synthase (Glutamine-Hydrolysing) | ATP + Deamino-NAD+ + L-glutamine + H2O → AMP + L-glutamate + H+ + NAD+ + Diphosphate | cytosol | 6.3.5.1 | WP_001042250.1 | -
Nicotinate-nucleotide dimethylbenzimidazole phosphoribosyltransferase | 5,6-Dimethylbenzimidazole + Nicotinate D-ribonucleotide → N1-(5-Phospho-alpha-D-ribosyl)-5,6-dimethylbenzimidazole + H+ + Nicotinate | cytosol | 2.4.2.21 | - | -
nucleotide phosphatase | H+ + Nicotinate + alpha-D-Ribose 1-phosphate ⇌ Nicotinate D-ribonucleoside + phosphate | cytosol | 2.4.2.1 | (SAG0159_RS120690 or SAG0159_RS120700) or (WP_001866071.1 or deoD or WP_000173387.1) | -
Nicotinate D-Ribonucleotide Phosphohydrolase | H2O + Nicotinate D-ribonucleotide → Nicotinate D-ribonucleoside + phosphate | cytosol | 3.1.3.-, 3.1.3.5 | SAG0159_RS111525 | -
NADH peroxidase | Hydrogen peroxide + H+ + NADH → 2 H2O + NAD+ | cytosol | - | (SAG0159_RS115165 or SAG0159_RS118135) or (SAG0159_RS115165 or SAG0159_RS118135) | -